Triacylglycerol Degradation TG(18:3(6Z,9Z,12Z)/18:2(9Z,12Z)/20:1(11Z)) (SMP0013244, PW014108)

Organism: Arabidopsis thaliana
Category: Metabolite Pathway / Metabolic

Summary:
In higher plants, the primary seed storage reserve is triacylglycerol rather than carbohydrates. Thus, triacylglycerol degradation is an important pathway from which plants obtain energy for growth. First, triacylglycerol lipase, an enzyme localized to the oil body (storage vacuole) membrane, catalyzes the conversion of a triglyceride into a 1,2-diglyceride. Second, the predicted enzyme diglyceride lipase (coloured orange in the image) is theorized to catalyze the conversion of a 1,2-diglyceride iinto a 2-acylglycerol. Third, a 2-acylglycerol is spontaneously converted into a 1-monoglyceride. Fourth, acylhydrolase catalyzes the conversion of a 1-monoglyceride into glycerol. Fifth, glycerol kinase catalyzes the conversion of glycerol into glycerol 3-phosphate. Sixth, glycerol-3-phosphate dehydrogenase (coloured dark green in the image), localized to the mitochondrial inner membrane, catalyzes the conversion of glycerol 3-phosphate into glycerone phosphate.

Reactions and transport:
1. Water + TG(18:3(6Z,9Z,12Z)/18:2(9Z,12Z)/20:1(11Z)) => Hydrogen Ion + 11Z-Eicosenoic acid + DG(18:3(6Z,9Z,12Z)/18:2(9Z,12Z)/0:0); catalyst: triacylglycerol lipase (SDP1); EC 3.1.1.3
2. Water + DG(18:3(6Z,9Z,12Z)/18:2(9Z,12Z)/0:0) => Gamma-Linolenic acid + Hydrogen Ion + MG(0:0/18:2(9Z,12Z)/0:0); catalyst: diglyceride lipase (?); EC 3.1.1.34/3.1.1.79
3. MG(0:0/18:2(9Z,12Z)/0:0) => MG(18:2(9Z,12Z)/0:0/0:0); spontaneous
4. Water + MG(18:2(9Z,12Z)/0:0/0:0) => Glycerol + Linoleic acid + Hydrogen Ion; catalyst: acylhydrolase (DSEL); EC 3.1.1.23
5. Glycerol + Adenosine triphosphate <=> Adenosine diphosphate + Hydrogen Ion + Glycerol 3-phosphate; catalyst: glycerol kinase (NHO1); EC 2.7.1.30
6. Transport: Glycerol 3-phosphate [Cytosol] => Glycerol 3-phosphate [Mitochondrial Inner Membrane]; transporter: glycerol 3-phosphate transporter (?)
7. Glycerol 3-phosphate + an electron-transfer quinone => Glycerone phosphate + electron-transfer quinol; catalyst: glycerol-3-phosphate dehydrogenase (SDP6); EC 1.1.5.3

Linked pathways:
diacylglycerol and triacylglycerol biosynthesis via TG(18:3(6Z,9Z,12Z)/18:2(9Z,12Z)/20:1(11Z))

Proteins:
glycerol kinase (NHO1, Q9M8L4); acylhydrolase (DSEL, O49523); glycerol 3-phosphate transporter (?, Z0Z000); glycerol-3-phosphate dehydrogenase (SDP6, Q9SS48); diglyceride lipase (?, Z0Z000); triacylglycerol lipase (SDP1, Q9LZA6)

Metabolites:
11Z-Eicosenoic acid; Adenosine diphosphate; Adenosine triphosphate; DG(18:3(6Z,9Z,12Z)/18:2(9Z,12Z)/0:0); Gamma-Linolenic acid; Glycerol; Glycerol 3-phosphate; Glycerone phosphate; Hydrogen Ion; Linoleic acid; MG(0:0/18:2(9Z,12Z)/0:0); MG(18:2(9Z,12Z)/0:0/0:0); TG(18:3(6Z,9Z,12Z)/18:2(9Z,12Z)/20:1(11Z)); Water; an electron-transfer quinone; electron-transfer quinol

References:
PMID 22303259, PMID 21477884, PMID 14756771, PMID 12586344, PMID 11130712, PMID 27862469, PMID 11130713